Coprococcus comes ATCC 27758 (cgj-tang/MAMBO_MCMC_run): Cell Envelope Biosynthesis
Organism: Coprococcus comes ATCC 27758
41 reactions and 27 genes.
The model file names no subsystems; reactions are grouped by the subsystem or pathway that their identifiers have in BiGG, VMH, KEGG or MetaCyc, so a group may be only a fragment of its pathway.

1. 3-oxoacyl-[acyl-carrier-protein] reductase (n-C4:0), EC 1.1.1.100
   Acetoacetyl-ACP + H+ + NADPH ⇌ (3R)-3-Hydroxyacyl-[acyl-carrier protein] + NADP+  (cytosol)
   Genes: 0000000.0.peg.1362 or 0000000.0.peg.1462 or 0000000.0.peg.1944

2. 3-hydroxyacyl-[acyl-carrier-protein] dehydratase (n-C4:0), EC 4.2.1.59
   (3R)-3-Hydroxyacyl-[acyl-carrier protein] → But-2-enoyl-[acyl-carrier protein] + H2O  (cytosol)
   Genes: 0000000.0.peg.1947

3. 3-oxoacyl-[acyl-carrier-protein] synthase (n-C10:0), EC 2.3.1.41
   H+ + Malonyl-[acyl-carrier protein] + Octanoyl-ACP (n-C8:0ACP) → 3-Oxodecanoyl-[acyl-carrier protein] + acyl carrier protein + CO2  (cytosol)
   Genes: 0000000.0.peg.1940 and 0000000.0.peg.1945

4. 3-oxoacyl-[acyl-carrier-protein] reductase (n-C10:0), EC 1.1.1.100
   3-Oxodecanoyl-[acyl-carrier protein] + H+ + NADPH ⇌ (R)-3-Hydroxydecanoyl-[acyl-carrier protein] + NADP+  (cytosol)
   Genes: 0000000.0.peg.1362 or 0000000.0.peg.1462 or 0000000.0.peg.1944

5. 3-hydroxyacyl-[acyl-carrier-protein] dehydratase (n-C10:0), EC 4.2.1.59
   (R)-3-Hydroxydecanoyl-[acyl-carrier protein] → H2O + trans-Dec-2-enoyl-[acyl-carrier protein]  (cytosol)
   Genes: 0000000.0.peg.1947

6. acyl-[acyl-carrier-protein] synthetase  (n-C12:0), EC 6.2.1.20
   acyl carrier protein + ATP + laurate → AMP + Dodecanoyl-ACP (n-C12:0ACP) + Diphosphate  (cytosol)

7. 3-oxoacyl-[acyl-carrier-protein] synthase (n-C14:0), EC 2.3.1.41
   Dodecanoyl-ACP (n-C12:0ACP) + H+ + Malonyl-[acyl-carrier protein] → 3-Oxotetradecanoyl-[acyl-carrier protein] + acyl carrier protein + CO2  (cytosol)
   Genes: 0000000.0.peg.1940 and 0000000.0.peg.1945

8. 3-oxoacyl-[acyl-carrier-protein] reductase (n-C14:0), EC 1.1.1.100
   3-Oxotetradecanoyl-[acyl-carrier protein] + H+ + NADPH ⇌ (R)-3-Hydroxytetradecanoyl-[acyl-carrier protein] + NADP+  (cytosol)
   Genes: 0000000.0.peg.1362 or 0000000.0.peg.1462 or 0000000.0.peg.1944

9. 3-hydroxyacyl-[acyl-carrier-protein] dehydratase (n-C14:0), EC 4.2.1.59
   (R)-3-Hydroxytetradecanoyl-[acyl-carrier protein] → H2O + trans-Tetradec-2-enoyl-[acyl-carrier protein]  (cytosol)
   Genes: 0000000.0.peg.1947

10. 3-oxoacyl-[acyl-carrier-protein] synthase (n-C12:0), EC 2.3.1.41
   Decanoyl-ACP (n-C10:0ACP) + H+ + Malonyl-[acyl-carrier protein] → 3-Oxododecanoyl-[acyl-carrier protein] + acyl carrier protein + CO2  (cytosol)
   Genes: 0000000.0.peg.1940 and 0000000.0.peg.1945

11. 3-oxoacyl-[acyl-carrier-protein] reductase (n-C12:0), EC 1.1.1.100
   3-Oxododecanoyl-[acyl-carrier protein] + H+ + NADPH ⇌ (R)-3-Hydroxydodecanoyl-[acyl-carrier protein] + NADP+  (cytosol)
   Genes: 0000000.0.peg.1362 or 0000000.0.peg.1462 or 0000000.0.peg.1944

12. 3-hydroxyacyl-[acyl-carrier-protein] dehydratase (n-C12:0), EC 4.2.1.59
   (R)-3-Hydroxydodecanoyl-[acyl-carrier protein] → H2O + trans-Dodec-2-enoyl-[acyl-carrier protein]  (cytosol)
   Genes: 0000000.0.peg.1947

13. 3-oxoacyl-[acyl-carrier-protein] synthase (n-C16:0), EC 2.3.1.41
   H+ + Malonyl-[acyl-carrier protein] + Myristoyl-ACP (n-C14:0ACP) → 3-Oxohexadecanoyl-[acyl-carrier protein] + acyl carrier protein + CO2  (cytosol)
   Genes: 0000000.0.peg.1940 and 0000000.0.peg.1945

14. 3-oxoacyl-[acyl-carrier-protein] reductase (n-C16:0), EC 1.1.1.100
   3-Oxohexadecanoyl-[acyl-carrier protein] + H+ + NADPH ⇌ R-3-hydroxypalmitoyl-[acyl-carrier protein] + NADP+  (cytosol)
   Genes: 0000000.0.peg.1362 or 0000000.0.peg.1462 or 0000000.0.peg.1944

15. 3-hydroxyacyl-[acyl-carrier-protein] dehydratase (n-C16:0), EC 4.2.1.59
   R-3-hydroxypalmitoyl-[acyl-carrier protein] → H2O + trans-Hexadec-2-enoyl-[acyl-carrier protein]  (cytosol)
   Genes: 0000000.0.peg.1947

16. 3-oxoacyl-[acyl-carrier-protein] synthase (n-C18:0), EC 2.3.1.41
   H+ + Malonyl-[acyl-carrier protein] + Palmitoyl-ACP (n-C16:0ACP) → 3-Oxooctadecanoyl-[acyl-carrier protein] + acyl carrier protein + CO2  (cytosol)
   Genes: 0000000.0.peg.1940 and 0000000.0.peg.1945

17. 3-oxoacyl-[acyl-carrier-protein] reductase (n-C18:0), EC 1.1.1.100
   3-Oxooctadecanoyl-[acyl-carrier protein] + H+ + NADPH ⇌ (R)-3-Hydroxyoctadecanoyl-[acyl-carrier protein] + NADP+  (cytosol)
   Genes: 0000000.0.peg.1362 or 0000000.0.peg.1462 or 0000000.0.peg.1944

18. 3-hydroxyacyl-[acyl-carrier-protein] dehydratase (n-C18:0), EC 4.2.1.59
   (R)-3-Hydroxyoctadecanoyl-[acyl-carrier protein] → H2O + trans-octadec-2-enoyl-[acyl-carrier protein]  (cytosol)
   Genes: 0000000.0.peg.1947

19. 3-oxoacyl-[acyl-carrier-protein] synthase (n-C6:0), EC 2.3.1.41
   Butyryl-ACP (n-C4:0ACP) + H+ + Malonyl-[acyl-carrier protein] → 3-Oxohexanoyl-[acyl-carrier protein] + acyl carrier protein + CO2  (cytosol)
   Genes: 0000000.0.peg.1940 and 0000000.0.peg.1945

20. 3-oxoacyl-[acyl-carrier-protein] reductase (n-C6:0), EC 1.1.1.100
   3-Oxohexanoyl-[acyl-carrier protein] + H+ + NADPH ⇌ (R)-3-Hydroxyhexanoyl-[acyl-carrier protein] + NADP+  (cytosol)
   Genes: 0000000.0.peg.1362 or 0000000.0.peg.1462 or 0000000.0.peg.1944

21. 3-hydroxyacyl-[acyl-carrier-protein] dehydratase (n-C6:0), EC 4.2.1.59
   (R)-3-Hydroxyhexanoyl-[acyl-carrier protein] → H2O + trans-Hex-2-enoyl-[acyl-carrier protein]  (cytosol)
   Genes: 0000000.0.peg.1947

22. 3-oxoacyl-[acyl-carrier-protein] synthase (n-C8:0), EC 2.3.1.41
   H+ + Hexanoyl-ACP (n-C6:0ACP) + Malonyl-[acyl-carrier protein] → 3-Oxooctanoyl-[acyl-carrier protein] + acyl carrier protein + CO2  (cytosol)
   Genes: 0000000.0.peg.1940 and 0000000.0.peg.1945

23. 3-oxoacyl-[acyl-carrier-protein] reductase (n-C8:0), EC 1.1.1.100
   3-Oxooctanoyl-[acyl-carrier protein] + H+ + NADPH ⇌ (R)-3-Hydroxyoctanoyl-[acyl-carrier protein] + NADP+  (cytosol)
   Genes: 0000000.0.peg.1362 or 0000000.0.peg.1462 or 0000000.0.peg.1944

24. 3-hydroxyacyl-[acyl-carrier-protein] dehydratase (n-C8:0), EC 4.2.1.59
   (R)-3-Hydroxyoctanoyl-[acyl-carrier protein] → H2O + trans-Oct-2-enoyl-[acyl-carrier protein]  (cytosol)
   Genes: 0000000.0.peg.1947

25. glucosamine-1-phosphate N-acetyltransferase, EC 2.3.1.157
   Acetyl-CoA + D-Glucosamine 1-phosphate → N-Acetyl-D-glucosamine 1-phosphate + CoA + H+  (cytosol)
   Genes: 470146.3.peg.1723

26. UDP-N-acetylglucosamine diphosphorylase, EC 2.7.7.23
   N-Acetyl-D-glucosamine 1-phosphate + H+ + UTP → Diphosphate + UDP-N-acetyl-alpha-D-glucosamine(2-)  (cytosol)
   Genes: 470146.3.peg.1723

27. UDP-N-acetylglucosamine-N-acetylmuramyl-(pentapeptide)pyrophosphoryl-undecaprenol N-acetylglucosamine transferase, EC 2.4.1.227
   UDP-N-acetyl-alpha-D-glucosamine(2-) + Undecaprenyl-diphospho-N-acetylmuramoyl-L-alanyl-D-glutamyl-meso-2,6-diaminopimeloyl-D-alanyl-D-alanine → H+ + Undecaprenyl-diphospho-N-acetylmuramoyl-(N-acetylglucosamine)-L-ala-D-glu-meso-2,6-diaminopimeloyl-D-ala-D-ala + UDP  (cytosol)
   Genes: 0000000.0.peg.2566

28. glucose-1-phosphate thymidylyltransferase, EC 2.7.7.24
   dTTP + D-Glucose 1-phosphate + H+ → dTDP-glucose(2-) + Diphosphate  (cytosol)
   Genes: 0000000.0.peg.575

29. dTDPglucose 4,6-dehydratase, EC 4.2.1.46
   dTDP-glucose(2-) → dTDP-4-dehydro-6-deoxy-alpha-D-glucose(2-) + H2O  (cytosol)
   Genes: 0000000.0.peg.573

30. dTDP-4-dehydrorhamnose 3,5-epimerase, EC 5.1.3.13
   dTDP-4-dehydro-6-deoxy-alpha-D-glucose(2-) → dTDP-4-dehydro-6-deoxy-L-mannose(2-)  (cytosol)
   Genes: 0000000.0.peg.571

31. glutamine-fructose-6-phosphate transaminase, EC 2.6.1.16
   D-Fructose 6-phosphate + L-glutamine → D-Glucosamine 6-phosphate + L-glutamate(1-)  (cytosol)
   Genes: (470146.3.peg.1110 and 470146.3.peg.1111) or 470146.3.peg.2785 or 470146.3.peg.297

32. phosphoglucosamine mutase, EC 5.4.2.10
   D-Glucosamine 1-phosphate ⇌ D-Glucosamine 6-phosphate  (cytosol)
   Genes: 470146.3.peg.57

33. glutamate racemase, EC 5.1.1.3
   D-Glutamate ⇌ L-glutamate(1-)  (cytosol)
   Genes: 470146.3.peg.3020

34. UDP-N-acetylenolpyruvoylglucosamine reductase, EC 1.1.1.158
   H+ + NADPH + UDP-N-acetyl-3-O-(1-carboxyvinyl)-D-glucosamine → NADP+ + UDP-N-acetylmuramate  (cytosol)
   Genes: 0000000.0.peg.1904

35. UDP-N-acetylmuramoyl-L-alanine synthetase, EC 6.3.2.8
   L-alanine + ATP + UDP-N-acetylmuramate → ADP + H+ + phosphate + UDP-N-acetylmuramoyl-L-alanine  (cytosol)
   Genes: 0000000.0.peg.249

36. UDP-N-acetylmuramoyl-L-alanyl-D-glutamate synthetase, EC 6.3.2.9
   ATP + D-Glutamate + UDP-N-acetylmuramoyl-L-alanine → ADP + H+ + phosphate + UDP-N-acetylmuramoyl-L-alanyl-D-glutamate  (cytosol)
   Genes: 0000000.0.peg.1543

37. UDP-N-acetylmuramoyl-L-alanyl-D-glutamyl-meso-2,6-diaminopimelate synthetase, EC 6.3.2.13
   meso-2,6-Diaminoheptanedioate + ATP + UDP-N-acetylmuramoyl-L-alanyl-D-glutamate → ADP + H+ + phosphate + UDP-N-acetylmuramoyl-L-alanyl-D-gamma-glutamyl-meso-2,6-diaminopimelate  (cytosol)
   Genes: 0000000.0.peg.1094 and 0000000.0.peg.1095

38. UDP-N-acetylmuramoyl-L-alanyl-D-glutamyl-meso-2,6-diaminopimeloyl-D-alanyl-D-alanine synthetase, EC 6.3.2.15
   D-Alanyl-D-alanine + ATP + UDP-N-acetylmuramoyl-L-alanyl-D-gamma-glutamyl-meso-2,6-diaminopimelate → ADP + H+ + phosphate + UDP-N-acetylmuramoyl-L-alanyl-D-glutamyl-meso-2,6-diaminopimeloyl-D-alanyl-D-alanine  (cytosol)
   Genes: 0000000.0.peg.241 and 0000000.0.peg.243

39. phospho-N-acetylmuramoyl-pentapeptide-transferase (meso-2,6-diaminopimelate), EC 2.7.8.13
   Undecaprenyl phosphate + UDP-N-acetylmuramoyl-L-alanyl-D-glutamyl-meso-2,6-diaminopimeloyl-D-alanyl-D-alanine → Undecaprenyl-diphospho-N-acetylmuramoyl-L-alanyl-D-glutamyl-meso-2,6-diaminopimeloyl-D-alanyl-D-alanine + UMP  (cytosol)
   Genes: 0000000.0.peg.1544

40. undecaprenyl-diphosphatase, EC 3.6.1.27
   H2O + Undecaprenyl diphosphate → H+ + phosphate + Undecaprenyl phosphate  (cytosol)
   Genes: 0000000.0.peg.1877

41. UDPgalactopyranose mutase, EC 5.4.99.9
   UDP-D-galactose(2-) → UDP-D-galacto-1,4-furanose  (cytosol)
   Genes: 0000000.0.peg.2778

Genes: 0000000.0.peg.1947, 0000000.0.peg.1362, 0000000.0.peg.1462, 0000000.0.peg.1944, 0000000.0.peg.1940, 0000000.0.peg.1945, 470146.3.peg.1723, 0000000.0.peg.575, 470146.3.peg.1110, 470146.3.peg.1111, 470146.3.peg.2785, 470146.3.peg.297, 470146.3.peg.3020, 0000000.0.peg.1544, 470146.3.peg.57, 0000000.0.peg.571, 0000000.0.peg.573, 0000000.0.peg.1094, 0000000.0.peg.1095, 0000000.0.peg.2566, 0000000.0.peg.1543, 0000000.0.peg.249, 0000000.0.peg.1904, 0000000.0.peg.1877, 0000000.0.peg.2778, 0000000.0.peg.241, 0000000.0.peg.243